Gut microbiome atlas model msp_1111: Alanine, aspartate and glutamate metabolism
Organism: [Clostridium] sp. CAG:568 (metagenomic species pangenome msp_1111)
8 reactions.
The model file names no subsystems; reactions are grouped by the subsystem or pathway that their identifiers have in BiGG, VMH, KEGG or MetaCyc, so a group may be only a fragment of its pathway.

1. L-Glutamate:NADP+ oxidoreductase (deaminating) (rxn00184), EC 1.4.1.3, 1.4.1.4
   NADPH + NH3 + 2-Oxoglutarate + H+ => H2O + NADP + L-Glutamate  (cytosol)

2. L-Glutamate:ammonia ligase (ADP-forming) (rxn00187), EC 6.3.1.2
   ATP + NH3 + L-Glutamate => ADP + Phosphate + L-Glutamine + H+  (cytosol)

3. L-Glutamate:NADP+ oxidoreductase (transaminating) (rxn00085), EC 1.4.1.13
   NADPH + 2-Oxoglutarate + L-Glutamine + H+ => NADP + 2 L-Glutamate  (cytosol)

4. L-Glutamine amidohydrolase (rxn00189), EC 3.5.1.2, 3.5.1.38, 6.3.5.5
   H2O + L-Glutamine => NH3 + L-Glutamate  (cytosol)

5. L-aspartate:L-glutamine amido-ligase (AMP-forming) (rxn00416), EC 6.3.5.4
   H2O + ATP + L-Aspartate + L-Glutamine => PPi + AMP + L-Glutamate + L-Asparagine  (cytosol)

6. L-Glutamine:D-fructose-6-phosphate aminotransferase (hexose (rxn00555), EC 2.6.1.16
   L-Glutamine + D-fructose-6-phosphate => L-Glutamate + D-Glucosamine phosphate  (cytosol)

7. L-Aspartic acid:oxygen oxidoreductase (deaminating) (rxn00262), EC 1.4.3.2, 1.4.3.16
   H2O + O2 + L-Aspartate => NH3 + H2O2 + Oxaloacetate  (cytosol)

8. L-Citrulline:L-aspartate ligase (AMP-forming) (rxn01434), EC 6.3.4.5
   ATP + L-Aspartate + Citrulline <=> PPi + AMP + L-Argininosuccinate  (cytosol)